# Metabolic pathways - Phaeobacter sp. LSS9 (part 2 of 8)
KEGG pathway phq01100
Organism: Phaeobacter sp. LSS9 (Prokaryotes > Bacteria > Alphaproteobacteria > Phaeobacter)
Derived from the reference map by orthology, which does not show that the pathway is active here.

## Cobalamin biosynthesis, aerobic, uroporphyrinogen III => precorrin 2 => cobyrinate a,c-diamide (module M00925, complete in this genome)
11) Hydrogenobyrinate a,c diamide <=> Cob(II)yrinate a,c diamide. Hydrogenobyrinate a,c diamide + Cobalt ion + ATP + H2O <=> Cob(II)yrinate a,c diamide + Orthophosphate + ADP + H+ (R05227, EC 6.6.1.2). Catalysed by cobaltochelatase CobN: cobN (D1820_17195); cobaltochelatase CobS: cobS (D1820_00660); cobaltochelatase CobT: cobT (D1820_00650).

## Lysine biosynthesis, succinyl-DAP pathway, aspartate => lysine (module M00016, complete in this genome)
1) L-Aspartate <=> 4-Phospho-L-aspartate. ATP + L-Aspartate <=> ADP + 4-Phospho-L-aspartate (R00480, EC 2.7.2.4). Catalysed by aspartate kinase: D1820_06645.
2) 4-Phospho-L-aspartate <=> L-Aspartate 4-semialdehyde. L-Aspartate 4-semialdehyde + Orthophosphate + NADP+ <=> 4-Phospho-L-aspartate + NADPH + H+ (R02291, EC 1.2.1.11). Catalysed by aspartate-semialdehyde dehydrogenase: D1820_13785.
3) L-Aspartate 4-semialdehyde <=> (2S,4S)-4-Hydroxy-2,3,4,5-tetrahydrodipicolinate. L-Aspartate 4-semialdehyde + Pyruvate <=> (2S,4S)-4-Hydroxy-2,3,4,5-tetrahydrodipicolinate + H2O (R10147, EC 4.3.3.7). Catalysed by 4-hydroxy-tetrahydrodipicolinate synthase: D1820_09165, D1820_18865.
4) (2S,4S)-4-Hydroxy-2,3,4,5-tetrahydrodipicolinate <=> 2,3,4,5-Tetrahydrodipicolinate. 2,3,4,5-Tetrahydrodipicolinate + NAD+ + H2O <=> (2S,4S)-4-Hydroxy-2,3,4,5-tetrahydrodipicolinate + NADH + H+ (R04198, EC 1.17.1.8). Catalysed by 4-hydroxy-tetrahydrodipicolinate reductase: D1820_11245. Alternatively: 2,3,4,5-Tetrahydrodipicolinate + NADP+ + H2O <=> (2S,4S)-4-Hydroxy-2,3,4,5-tetrahydrodipicolinate + NADPH + H+ (R04199, EC 1.17.1.8). Catalysed by 4-hydroxy-tetrahydrodipicolinate reductase: D1820_11245.
5) 2,3,4,5-Tetrahydrodipicolinate <=> N-Succinyl-2-L-amino-6-oxoheptanedioate. Succinyl-CoA + 2,3,4,5-Tetrahydrodipicolinate + H2O <=> CoA + N-Succinyl-2-L-amino-6-oxoheptanedioate (R04365, EC 2.3.1.117). Catalysed by 2,3,4,5-tetrahydropyridine-2,6-dicarboxylate N-succinyltransferase: dapD (D1820_13135).
6) N-Succinyl-2-L-amino-6-oxoheptanedioate <=> N-Succinyl-LL-2,6-diaminoheptanedioate. N-Succinyl-LL-2,6-diaminoheptanedioate + 2-Oxoglutarate <=> N-Succinyl-2-L-amino-6-oxoheptanedioate + L-Glutamate (R04475, EC 2.6.1.17). Catalysed by acetylornithine/N-succinyldiaminopimelate aminotransferase: D1820_07010.
7) N-Succinyl-LL-2,6-diaminoheptanedioate <=> LL-2,6-Diaminoheptanedioate. N-Succinyl-LL-2,6-diaminoheptanedioate + H2O <=> Succinate + LL-2,6-Diaminoheptanedioate (R02734, EC 3.5.1.18). Catalysed by succinyl-diaminopimelate desuccinylase: D1820_13190.
8) LL-2,6-Diaminoheptanedioate <=> meso-2,6-Diaminoheptanedioate (R02735, EC 5.1.1.7). Catalysed by diaminopimelate epimerase: D1820_11945.
9) meso-2,6-Diaminoheptanedioate <=> L-Lysine. meso-2,6-Diaminoheptanedioate <=> L-Lysine + CO2 (R00451, EC 4.1.1.20). Catalysed by diaminopimelate decarboxylase: lysA (D1820_14590).

## Cobalamin biosynthesis, cobyrinate a,c-diamide => cobalamin (module M00122, complete in this genome)
1) Cob(II)yrinate a,c diamide <=> Adenosyl cobyrinate a,c diamide. 2 ATP + 2 Cob(II)yrinate a,c diamide + [Reduced NADPH---hemoprotein reductase] <=> 2 Triphosphate + 2 Adenosyl cobyrinate a,c diamide + [Oxidized NADPH---hemoprotein reductase] (R12184, EC 2.5.1.17). Catalysed by cob(I)alamin adenosyltransferase: D1820_10465; cob(I)alamin adenosyltransferase: cobO (D1820_17210).
2) Adenosyl cobyrinate a,c diamide <=> Adenosyl cobyrinate hexaamide. Adenosyl cobyrinate a,c diamide + 4 L-Glutamine + 4 ATP + 4 H2O <=> Adenosyl cobyrinate hexaamide + 4 L-Glutamate + 4 Orthophosphate + 4 ADP (R05225, EC 6.3.5.10). Catalysed by adenosylcobyric acid synthase: D1820_06895.
3) Adenosyl cobyrinate hexaamide <=> Adenosyl cobinamide. ATP + Adenosyl cobyrinate hexaamide + (R)-1-Aminopropan-2-ol <=> ADP + Orthophosphate + Adenosyl cobinamide (R07302, EC 6.3.1.10). Catalysed by cobalamin biosynthesis protein CobC: D1820_10680; adenosylcobinamide-phosphate synthase: D1820_10685.
4) Adenosyl cobinamide <=> Adenosyl cobinamide phosphate. Adenosyl cobinamide + ATP <=> Adenosyl cobinamide phosphate + ADP (R05221, EC 2.7.1.156). Catalysed by adenosylcobinamide kinase / adenosylcobinamide-phosphate guanylyltransferase: D1820_08040. Alternatively: Adenosyl cobinamide + GTP <=> Adenosyl cobinamide phosphate + GDP (R06558, EC 2.7.1.156). Catalysed by adenosylcobinamide kinase / adenosylcobinamide-phosphate guanylyltransferase: D1820_08040.
  Alternative to steps 3-4: Adenosyl cobyrinate hexaamide <=> Adenosyl cobinamide phosphate. Adenosyl cobyrinate hexaamide + D-1-Aminopropan-2-ol O-phosphate + ATP <=> Adenosyl cobinamide phosphate + ADP + Orthophosphate (R06529, EC 6.3.1.10). Catalysed by cobalamin biosynthesis protein CobC: D1820_10680; adenosylcobinamide-phosphate synthase: D1820_10685.
5) Adenosyl cobinamide phosphate <=> Adenosine-GDP-cobinamide. Adenosyl cobinamide phosphate + GTP <=> Adenosine-GDP-cobinamide + Diphosphate (R05222, EC 2.7.7.62). Catalysed by adenosylcobinamide kinase / adenosylcobinamide-phosphate guanylyltransferase: D1820_08040.
6) New starting compound: Dimethylbenzimidazole <=> N1-(5-Phospho-alpha-D-ribosyl)-5,6-dimethylbenzimidazole. Nicotinate D-ribonucleotide + Dimethylbenzimidazole <=> Nicotinate + N1-(5-Phospho-alpha-D-ribosyl)-5,6-dimethylbenzimidazole + H+ (R04148, EC 2.4.2.21). Catalysed by nicotinate-nucleotide--dimethylbenzimidazole phosphoribosyltransferase: cobT (D1820_16820).
7) N1-(5-Phospho-alpha-D-ribosyl)-5,6-dimethylbenzimidazole <=> alpha-Ribazole. N1-(5-Phospho-alpha-D-ribosyl)-5,6-dimethylbenzimidazole + H2O <=> alpha-Ribazole + Orthophosphate (R04594, EC 3.1.3.73). Catalysed by alpha-ribazole phosphatase: D1820_08045.
8) Adenosine-GDP-cobinamide + alpha-Ribazole <=> Cobamide coenzyme. Cobamide coenzyme + GMP <=> Adenosine-GDP-cobinamide + alpha-Ribazole (R05223, EC 2.7.8.26). Catalysed by adenosylcobinamide-GDP ribazoletransferase: cobS (D1820_16815).

## Pimeloyl-ACP biosynthesis, BioC-BioH pathway, malonyl-ACP => pimeloyl-ACP (module M00572, complete in this genome)
1) Malonyl-[acyl-carrier protein] <=> Malonyl-[acp] methyl ester. S-Adenosyl-L-methionine + Malonyl-[acyl-carrier protein] <=> S-Adenosyl-L-homocysteine + Malonyl-[acp] methyl ester (R09543, EC 2.1.1.197). Catalysed by malonyl-CoA O-methyltransferase: D1820_00355.
2) Malonyl-[acp] methyl ester <=> 3-Ketoglutaryl-[acp] methyl ester. Malonyl-[acp] methyl ester + Malonyl-[acyl-carrier protein] <=> 3-Ketoglutaryl-[acp] methyl ester + CO2 + Acyl-carrier protein (R10115, EC 2.3.1.179, 2.3.1.41). Catalysed by 3-oxoacyl-[acyl-carrier-protein] synthase I: D1820_15185; 3-oxoacyl-[acyl-carrier-protein] synthase II: fabF.
3) 3-Ketoglutaryl-[acp] methyl ester <=> 3-Hydroxyglutaryl-[acp] methyl ester. 3-Ketoglutaryl-[acp] methyl ester + NADPH + H+ <=> 3-Hydroxyglutaryl-[acp] methyl ester + NADP+ (R10116, EC 1.1.1.100). Catalysed by 3-oxoacyl-[acyl-carrier protein] reductase: D1820_01080, fabG, D1820_13530.
4) 3-Hydroxyglutaryl-[acp] methyl ester <=> Enoylglutaryl-[acp] methyl ester. 3-Hydroxyglutaryl-[acp] methyl ester <=> Enoylglutaryl-[acp] methyl ester + H2O (R10117, EC 4.2.1.59). Catalysed by 3-hydroxyacyl-[acyl-carrier-protein] dehydratase: fabZ.
5) Enoylglutaryl-[acp] methyl ester <=> Glutaryl-[acp] methyl ester. Enoylglutaryl-[acp] methyl ester + NADPH + H+ <=> Glutaryl-[acp] methyl ester + NADP+ (R10118, EC 1.3.1.10). Catalysed by enoyl-[acyl-carrier protein] reductase I: fabI, D1820_15180.
6) Glutaryl-[acp] methyl ester <=> 3-Ketopimeloyl-[acp] methyl ester. Glutaryl-[acp] methyl ester + Malonyl-[acyl-carrier protein] <=> 3-Ketopimeloyl-[acp] methyl ester + CO2 + Acyl-carrier protein (R10119, EC 2.3.1.179, 2.3.1.41). Catalysed by 3-oxoacyl-[acyl-carrier-protein] synthase I: D1820_15185; 3-oxoacyl-[acyl-carrier-protein] synthase II: fabF.
7) 3-Ketopimeloyl-[acp] methyl ester <=> 3-Hydroxypimeloyl-[acp] methyl ester. 3-Ketopimeloyl-[acp] methyl ester + NADPH + H+ <=> 3-Hydroxypimeloyl-[acp] methyl ester + NADP+ (R10120, EC 1.1.1.100). Catalysed by 3-oxoacyl-[acyl-carrier protein] reductase: D1820_01080, fabG, D1820_13530.
8) 3-Hydroxypimeloyl-[acp] methyl ester <=> Enoylpimeloyl-[acp] methyl ester. 3-Hydroxypimeloyl-[acp] methyl ester <=> Enoylpimeloyl-[acp] methyl ester + H2O (R10121, EC 4.2.1.59). Catalysed by 3-hydroxyacyl-[acyl-carrier-protein] dehydratase: fabZ.
9) Enoylpimeloyl-[acp] methyl ester <=> Pimeloyl-[acyl-carrier protein] methyl ester. Enoylpimeloyl-[acp] methyl ester + NADPH + H+ <=> Pimeloyl-[acyl-carrier protein] methyl ester + NADP+ (R10122, EC 1.3.1.10). Catalysed by enoyl-[acyl-carrier protein] reductase I: fabI, D1820_15180.
10) Pimeloyl-[acyl-carrier protein] methyl ester <=> Pimeloyl-[acyl-carrier protein]. Pimeloyl-[acyl-carrier protein] methyl ester + H2O <=> Pimeloyl-[acyl-carrier protein] + Methanol (R09725, EC 3.1.1.85). Catalysed by pimeloyl-[acyl-carrier protein] methyl ester esterase: D1820_00350.

## C5 isoprenoid biosynthesis, non-mevalonate pathway (module M00096, complete in this genome)
1) D-Glyceraldehyde 3-phosphate + Pyruvate <=> 1-Deoxy-D-xylulose 5-phosphate. Pyruvate + D-Glyceraldehyde 3-phosphate <=> 1-Deoxy-D-xylulose 5-phosphate + CO2 (R05636, EC 2.2.1.7). Catalysed by 1-deoxy-D-xylulose-5-phosphate synthase: dxs (D1820_12055).
2) 1-Deoxy-D-xylulose 5-phosphate <=> 2-C-Methyl-D-erythritol 4-phosphate. 2-C-Methyl-D-erythritol 4-phosphate + NADP+ <=> 1-Deoxy-D-xylulose 5-phosphate + NADPH + H+ (R05688, EC 1.1.1.267). Catalysed by 1-deoxy-D-xylulose-5-phosphate reductoisomerase: D1820_03120.
3) 2-C-Methyl-D-erythritol 4-phosphate <=> 4-(Cytidine 5'-diphospho)-2-C-methyl-D-erythritol. 2-C-Methyl-D-erythritol 4-phosphate + CTP <=> 4-(Cytidine 5'-diphospho)-2-C-methyl-D-erythritol + Diphosphate (R05633, EC 2.7.7.60). Catalysed by 2-C-methyl-D-erythritol 4-phosphate cytidylyltransferase / 2-C-methyl-D-erythritol 2,4-cyclodiphosphate synthase: D1820_03365.
4) 4-(Cytidine 5'-diphospho)-2-C-methyl-D-erythritol <=> 2-Phospho-4-(cytidine 5'-diphospho)-2-C-methyl-D-erythritol. 4-(Cytidine 5'-diphospho)-2-C-methyl-D-erythritol + ATP <=> 2-Phospho-4-(cytidine 5'-diphospho)-2-C-methyl-D-erythritol + ADP (R05634, EC 2.7.1.148). Catalysed by 4-diphosphocytidyl-2-C-methyl-D-erythritol kinase: D1820_14515.
5) 2-Phospho-4-(cytidine 5'-diphospho)-2-C-methyl-D-erythritol <=> 2-C-Methyl-D-erythritol 2,4-cyclodiphosphate. 2-Phospho-4-(cytidine 5'-diphospho)-2-C-methyl-D-erythritol <=> 2-C-Methyl-D-erythritol 2,4-cyclodiphosphate + CMP (R05637, EC 4.6.1.12). Catalysed by 2-C-methyl-D-erythritol 4-phosphate cytidylyltransferase / 2-C-methyl-D-erythritol 2,4-cyclodiphosphate synthase: D1820_03365.
6) 2-C-Methyl-D-erythritol 2,4-cyclodiphosphate <=> 1-Hydroxy-2-methyl-2-butenyl 4-diphosphate. 2-C-Methyl-D-erythritol 2,4-cyclodiphosphate + 2 Reduced ferredoxin <=> 1-Hydroxy-2-methyl-2-butenyl 4-diphosphate + H2O + 2 Oxidized ferredoxin (R08689, EC 1.17.7.1). Catalysed by (E)-4-hydroxy-3-methylbut-2-enyl-diphosphate synthase: D1820_05640. Alternatively: 1-Hydroxy-2-methyl-2-butenyl 4-diphosphate + H2O + Oxidized flavodoxin <=> 2-C-Methyl-D-erythritol 2,4-cyclodiphosphate + Reduced flavodoxin (R10859, EC 1.17.7.3). Catalysed by (E)-4-hydroxy-3-methylbut-2-enyl-diphosphate synthase: D1820_05640.
7) 1-Hydroxy-2-methyl-2-butenyl 4-diphosphate <=> Isopentenyl diphosphate. 1-Hydroxy-2-methyl-2-butenyl 4-diphosphate + 2 Reduced ferredoxin + 2 H+ <=> Isopentenyl diphosphate + 2 Oxidized ferredoxin + H2O (R05884, EC 1.17.7.4). Catalysed by 4-hydroxy-3-methylbut-2-en-1-yl diphosphate reductase: D1820_10610.
8) Isopentenyl diphosphate <=> Dimethylallyl diphosphate (R01123, EC 5.3.3.2). Catalysed by isopentenyl-diphosphate Delta-isomerase: D1820_13515.

## Gluconeogenesis, oxaloacetate => fructose-6P (module M00003, complete in this genome)
1) Oxaloacetate <=> Phosphoenolpyruvate. ATP + Oxaloacetate <=> ADP + Phosphoenolpyruvate + CO2 (R00341, EC 4.1.1.49). Catalysed by phosphoenolpyruvate carboxykinase (ATP): D1820_10525.
2) Phosphoenolpyruvate <=> 2-Phospho-D-glycerate. 2-Phospho-D-glycerate <=> Phosphoenolpyruvate + H2O (R00658, EC 4.2.1.11). Catalysed by enolase 1/2/3: D1820_01470.
3) 2-Phospho-D-glycerate <=> 3-Phospho-D-glycerate (R01518, EC 5.4.2.11, 5.4.2.12). Catalysed by 2,3-bisphosphoglycerate-independent phosphoglycerate mutase: D1820_14230; 2,3-bisphosphoglycerate-dependent phosphoglycerate mutase: D1820_05685.
4) 3-Phospho-D-glycerate <=> 3-Phospho-D-glyceroyl phosphate. ATP + 3-Phospho-D-glycerate <=> ADP + 3-Phospho-D-glyceroyl phosphate (R01512, EC 2.7.2.3). Catalysed by phosphoglycerate kinase: D1820_04720.
5) 3-Phospho-D-glyceroyl phosphate <=> D-Glyceraldehyde 3-phosphate. D-Glyceraldehyde 3-phosphate + Orthophosphate + NAD+ <=> 3-Phospho-D-glyceroyl phosphate + NADH + H+ (R01061, EC 1.2.1.12). Catalysed by glyceraldehyde 3-phosphate dehydrogenase (phosphorylating): gap (D1820_04585), gap (D1820_08450), D1820_15865.
6) D-Glyceraldehyde 3-phosphate <=> Glycerone phosphate (R01015, EC 5.3.1.1). Catalysed by triosephosphate isomerase (TIM): D1820_05785.
7) Glycerone phosphate + D-Glyceraldehyde 3-phosphate <=> D-Fructose 1,6-bisphosphate. D-Fructose 1,6-bisphosphate <=> Glycerone phosphate + D-Glyceraldehyde 3-phosphate (R01068, EC 4.1.2.13). Catalysed by fructose-bisphosphate aldolase, class I: D1820_06850; fructose-bisphosphate aldolase, class II: D1820_16640.
8) D-Fructose 1,6-bisphosphate <=> D-Fructose 6-phosphate. D-Fructose 1,6-bisphosphate + H2O <=> D-Fructose 6-phosphate + Orthophosphate (R00762, EC 3.1.3.11). Catalysed by fructose-1,6-bisphosphatase II / sedoheptulose-1,7-bisphosphatase: glpX (D1820_00095).

## PreQ1 biosynthesis, GTP => 7-Aminomethyl-7-deazaguanine (module M00988, complete in this genome)
1) GTP <=> Formamidopyrimidine nucleoside triphosphate. GTP + H2O <=> Formamidopyrimidine nucleoside triphosphate (R00428, EC 3.5.4.16). Catalysed by GTP cyclohydrolase IB: D1820_06660.
2) Formamidopyrimidine nucleoside triphosphate <=> 2,5-Diaminopyrimidine nucleoside triphosphate. Formamidopyrimidine nucleoside triphosphate + H2O <=> 2,5-Diaminopyrimidine nucleoside triphosphate + Formate (R05046, EC 3.5.4.16). Catalysed by GTP cyclohydrolase IB: D1820_06660.
3) 2,5-Diaminopyrimidine nucleoside triphosphate <=> 2,5-Diamino-6-(5'-triphosphoryl-3',4'-trihydroxy-2'-oxopentyl)-amino-4-oxopyrimidine (R05048, EC 3.5.4.16). Catalysed by GTP cyclohydrolase IB: D1820_06660.
4) 2,5-Diamino-6-(5'-triphosphoryl-3',4'-trihydroxy-2'-oxopentyl)-amino-4-oxopyrimidine <=> 7,8-Dihydroneopterin 3'-triphosphate. 7,8-Dihydroneopterin 3'-triphosphate + H2O <=> 2,5-Diamino-6-(5'-triphosphoryl-3',4'-trihydroxy-2'-oxopentyl)-amino-4-oxopyrimidine (R04639, EC 3.5.4.16). Catalysed by GTP cyclohydrolase IB: D1820_06660.
5) 7,8-Dihydroneopterin 3'-triphosphate <=> 6-Carboxy-5,6,7,8-tetrahydropterin. 7,8-Dihydroneopterin 3'-triphosphate + H2O <=> 6-Carboxy-5,6,7,8-tetrahydropterin + Acetaldehyde + Triphosphate (R09959, EC 4.1.2.50). Catalysed by 6-pyruvoyltetrahydropterin/6-carboxytetrahydropterin synthase: queD (D1820_15915).
6) 6-Carboxy-5,6,7,8-tetrahydropterin <=> 7-Carboxy-7-carbaguanine. 6-Carboxy-5,6,7,8-tetrahydropterin <=> 7-Carboxy-7-carbaguanine + Ammonia (R10002, EC 4.3.99.3). Catalysed by 7-carboxy-7-deazaguanine synthase: queE (D1820_15920).
7) 7-Carboxy-7-carbaguanine <=> 7-Cyano-7-carbaguanine. 2 ATP + Ammonia + 7-Carboxy-7-carbaguanine <=> 2 AMP + 2 Diphosphate + 7-Cyano-7-carbaguanine (R09978, EC 6.3.4.20). Catalysed by 7-cyano-7-deazaguanine synthase: queC (D1820_15910).
8) 7-Cyano-7-carbaguanine <=> 7-Aminomethyl-7-carbaguanine. 7-Aminomethyl-7-carbaguanine + 2 NADP+ <=> 7-Cyano-7-carbaguanine + 2 NADPH + 2 H+ (R07605, EC 1.7.1.13). Catalysed by 7-cyano-7-deazaguanine reductase: queF (D1820_15925).

## Shikimate pathway, phosphoenolpyruvate + erythrose-4P => chorismate (module M00022, complete in this genome)
1) Phosphoenolpyruvate + D-Erythrose 4-phosphate <=> 2-Dehydro-3-deoxy-D-arabino-heptonate 7-phosphate. Phosphoenolpyruvate + D-Erythrose 4-phosphate + H2O <=> 2-Dehydro-3-deoxy-D-arabino-heptonate 7-phosphate + Orthophosphate (R01826, EC 2.5.1.54). Catalysed by 3-deoxy-7-phosphoheptulonate synthase: D1820_03905.
2) 2-Dehydro-3-deoxy-D-arabino-heptonate 7-phosphate <=> 3-Dehydroquinate. 2-Dehydro-3-deoxy-D-arabino-heptonate 7-phosphate <=> 3-Dehydroquinate + Orthophosphate (R03083, EC 4.2.3.4). Catalysed by 3-dehydroquinate synthase: D1820_03045.
3) 3-Dehydroquinate <=> 3-Dehydroshikimate. 3-Dehydroquinate <=> 3-Dehydroshikimate + H2O (R03084, EC 4.2.1.10). Catalysed by 3-dehydroquinate dehydratase II: aroQ (D1820_03790).
4) 3-Dehydroshikimate <=> Shikimate. Shikimate + NADP+ <=> 3-Dehydroshikimate + NADPH + H+ (R02413, EC 1.1.1.25). Catalysed by shikimate dehydrogenase: D1820_12545.
5) Shikimate <=> Shikimate 3-phosphate. ATP + Shikimate <=> ADP + Shikimate 3-phosphate (R02412, EC 2.7.1.71). Catalysed by shikimate kinase: D1820_03040.
6) Shikimate 3-phosphate <=> 5-O-(1-Carboxyvinyl)-3-phosphoshikimate. Phosphoenolpyruvate + Shikimate 3-phosphate <=> Orthophosphate + 5-O-(1-Carboxyvinyl)-3-phosphoshikimate (R03460, EC 2.5.1.19). Catalysed by 3-phosphoshikimate 1-carboxyvinyltransferase: aroA (D1820_15265).
7) 5-O-(1-Carboxyvinyl)-3-phosphoshikimate <=> Chorismate. 5-O-(1-Carboxyvinyl)-3-phosphoshikimate <=> Chorismate + Orthophosphate (R01714, EC 4.2.3.5). Catalysed by chorismate synthase: D1820_12000.

## NAD biosynthesis, aspartate => quinolinate => NAD (module M00115, complete in this genome)
1) L-Aspartate <=> Iminoaspartate. L-Aspartate + Oxygen <=> Iminoaspartate + Hydrogen peroxide (R00481, EC 1.4.3.16). Catalysed by L-aspartate oxidase: D1820_08600. Alternatively: L-Aspartate + NAD+ <=> Iminoaspartate + NADH + H+ (R07410, EC 1.4.1.21). Catalysed by aspartate dehydrogenase: D1820_18860. Alternatively: L-Aspartate + NADP+ <=> Iminoaspartate + NADPH + H+ (R07407, EC 1.4.1.21). Catalysed by aspartate dehydrogenase: D1820_18860.
2) Iminoaspartate <=> Quinolinate. Quinolinate + 2 H2O + Orthophosphate <=> Iminoaspartate + Glycerone phosphate (R04292, EC 2.5.1.72). Catalysed by quinolinate synthase: nadA (D1820_08595).
3) Quinolinate <=> Nicotinate D-ribonucleotide. Nicotinate D-ribonucleotide + Diphosphate + CO2 <=> Quinolinate + 5-Phospho-alpha-D-ribose 1-diphosphate (R03348, EC 2.4.2.19). Catalysed by nicotinate-nucleotide pyrophosphorylase (carboxylating): nadC (D1820_08605).
4) Nicotinate D-ribonucleotide <=> Deamino-NAD+. ATP + Nicotinate D-ribonucleotide <=> Diphosphate + Deamino-NAD+ (R03005, EC 2.7.7.18). Catalysed by nicotinate-nucleotide adenylyltransferase: D1820_07835.
5) Deamino-NAD+ <=> NAD+. ATP + Deamino-NAD+ + Ammonia <=> AMP + Diphosphate + NAD+ (R00189, EC 6.3.1.5). Catalysed by NAD+ synthase: D1820_07930.

## UDP-MurNAc biosynthesis, Fru-6P => UDP-MurNAc (module M00995, complete in this genome)
1) D-Fructose 6-phosphate <=> D-Glucosamine 6-phosphate. L-Glutamine + D-Fructose 6-phosphate <=> L-Glutamate + D-Glucosamine 6-phosphate (R00768, EC 2.6.1.16). Catalysed by glutamine---fructose-6-phosphate transaminase (isomerizing): glmS (D1820_00875), D1820_08645.
2) D-Glucosamine 6-phosphate <=> alpha-D-Glucosamine 1-phosphate. alpha-D-Glucosamine 1-phosphate <=> D-Glucosamine 6-phosphate (R02060, EC 5.4.2.10). Catalysed by phosphoglucosamine mutase: D1820_16380.
3) alpha-D-Glucosamine 1-phosphate <=> N-Acetyl-alpha-D-glucosamine 1-phosphate. Acetyl-CoA + alpha-D-Glucosamine 1-phosphate <=> CoA + N-Acetyl-alpha-D-glucosamine 1-phosphate (R05332, EC 2.3.1.157). Catalysed by bifunctional UDP-N-acetylglucosamine pyrophosphorylase / glucosamine-1-phosphate N-acetyltransferase: glmU (D1820_00880).
4) N-Acetyl-alpha-D-glucosamine 1-phosphate <=> UDP-N-acetyl-alpha-D-glucosamine. UTP + N-Acetyl-alpha-D-glucosamine 1-phosphate <=> Diphosphate + UDP-N-acetyl-alpha-D-glucosamine (R00416, EC 2.7.7.23). Catalysed by bifunctional UDP-N-acetylglucosamine pyrophosphorylase / glucosamine-1-phosphate N-acetyltransferase: glmU.
5) UDP-N-acetyl-alpha-D-glucosamine <=> UDP-N-acetyl-3-(1-carboxyvinyl)-D-glucosamine. Phosphoenolpyruvate + UDP-N-acetyl-alpha-D-glucosamine <=> UDP-N-acetyl-3-(1-carboxyvinyl)-D-glucosamine + Orthophosphate (R00660, EC 2.5.1.7). Catalysed by UDP-N-acetylglucosamine 1-carboxyvinyltransferase: murA (D1820_13910).
6) UDP-N-acetyl-3-(1-carboxyvinyl)-D-glucosamine <=> UDP-N-acetylmuramate. UDP-N-acetylmuramate + NAD+ <=> UDP-N-acetyl-3-(1-carboxyvinyl)-D-glucosamine + NADH + H+ (R03191, EC 1.3.1.98). Catalysed by UDP-N-acetylmuramate dehydrogenase: D1820_00590. Alternatively: UDP-N-acetylmuramate + NADP+ <=> UDP-N-acetyl-3-(1-carboxyvinyl)-D-glucosamine + NADPH + H+ (R03192, EC 1.3.1.98). Catalysed by UDP-N-acetylmuramate dehydrogenase: D1820_00590.

## Tryptophan biosynthesis, chorismate => tryptophan (module M00023, complete in this genome)
1) Chorismate <=> Anthranilate. Chorismate + Ammonia <=> Anthranilate + Pyruvate + H2O (R00985, EC 4.1.3.27). Catalysed by anthranilate synthase component I: D1820_04400; anthranilate synthase component II: D1820_04410. Alternatively: Chorismate + L-Glutamine <=> Anthranilate + Pyruvate + L-Glutamate (R00986, EC 4.1.3.27). Catalysed by anthranilate synthase component I: D1820_04400; anthranilate synthase component II: D1820_04410.
2) Anthranilate <=> N-(5-Phospho-D-ribosyl)anthranilate. N-(5-Phospho-D-ribosyl)anthranilate + Diphosphate <=> Anthranilate + 5-Phospho-alpha-D-ribose 1-diphosphate (R01073, EC 2.4.2.18). Catalysed by anthranilate phosphoribosyltransferase: trpD (D1820_04415).
3) N-(5-Phospho-D-ribosyl)anthranilate <=> 1-(2-Carboxyphenylamino)-1-deoxy-D-ribulose 5-phosphate (R03509, EC 5.3.1.24). Catalysed by phosphoribosylanthranilate isomerase: D1820_15290.
4) 1-(2-Carboxyphenylamino)-1-deoxy-D-ribulose 5-phosphate <=> Indoleglycerol phosphate. 1-(2-Carboxyphenylamino)-1-deoxy-D-ribulose 5-phosphate <=> Indoleglycerol phosphate + CO2 + H2O (R03508, EC 4.1.1.48). Catalysed by indole-3-glycerol phosphate synthase: trpC (D1820_04425).
5) Indoleglycerol phosphate <=> L-Tryptophan. L-Serine + Indoleglycerol phosphate <=> L-Tryptophan + D-Glyceraldehyde 3-phosphate + H2O (R02722, EC 4.2.1.20). Catalysed by tryptophan synthase alpha chain: D1820_15325; tryptophan synthase beta chain: trpB (D1820_15295).

## Ornithine biosynthesis, glutamate => ornithine (module M00028, complete in this genome)
1) L-Glutamate <=> N-Acetyl-L-glutamate. Acetyl-CoA + L-Glutamate <=> CoA + N-Acetyl-L-glutamate (R00259, EC 2.3.1.1). Catalysed by glutamate N-acetyltransferase / amino-acid N-acetyltransferase: argJ (D1820_12270).
2) N-Acetyl-L-glutamate <=> N-Acetyl-L-glutamate 5-phosphate. ATP + N-Acetyl-L-glutamate <=> ADP + N-Acetyl-L-glutamate 5-phosphate (R02649, EC 2.7.2.8). Catalysed by acetylglutamate kinase: argB (D1820_10085).
3) N-Acetyl-L-glutamate 5-phosphate <=> N-Acetyl-L-glutamate 5-semialdehyde. N-Acetyl-L-glutamate 5-semialdehyde + Orthophosphate + NADP+ <=> N-Acetyl-L-glutamate 5-phosphate + NADPH + H+ (R03443, EC 1.2.1.38). Catalysed by N-acetyl-gamma-glutamyl-phosphate reductase: D1820_04495.
4) N-Acetyl-L-glutamate 5-semialdehyde <=> N-Acetylornithine. N-Acetylornithine + 2-Oxoglutarate <=> N-Acetyl-L-glutamate 5-semialdehyde + L-Glutamate (R02283, EC 2.6.1.11). Catalysed by acetylornithine/N-succinyldiaminopimelate aminotransferase: D1820_07010.
5) N-Acetylornithine <=> L-Ornithine. N-Acetylornithine + H2O <=> Acetate + L-Ornithine (R00669, EC 3.5.1.16). Catalysed by acetylornithine deacetylase: argE (D1820_00830), argE (D1820_16990). Alternatively: N-Acetylornithine + L-Glutamate <=> L-Ornithine + N-Acetyl-L-glutamate (R02282, EC 2.3.1.35). Catalysed by glutamate N-acetyltransferase / amino-acid N-acetyltransferase: argJ.

## Pyrimidine degradation, uracil => beta-alanine, thymine => 3-aminoisobutanoate (module M00046, complete in this genome)
1) Uracil <=> 5,6-Dihydrouracil. 5,6-Dihydrouracil + NAD+ <=> Uracil + NADH + H+ (R00977, EC 1.3.1.1). Catalysed by dihydropyrimidine dehydrogenase (NAD+) subunit PreT: D1820_02440; dihydropyrimidine dehydrogenase (NAD+) subunit PreA: preA (D1820_02445).
2) 5,6-Dihydrouracil <=> 3-Ureidopropionate. 5,6-Dihydrouracil + H2O <=> 3-Ureidopropionate (R02269, EC 3.5.2.2). Catalysed by dihydropyrimidinase: hydA (D1820_02460).
3) 3-Ureidopropionate <=> beta-Alanine. 3-Ureidopropionate + H2O <=> beta-Alanine + CO2 + Ammonia (R00905, EC 3.5.1.6). Catalysed by beta-ureidopropionase / N-carbamoyl-L-amino-acid hydrolase: D1820_02455.
4) New starting compound: Thymine <=> (R)-5,6-Dihydrothymine. (R)-5,6-Dihydrothymine + NAD+ <=> Thymine + NADH + H+ (R11026, EC 1.3.1.1). Catalysed by dihydropyrimidine dehydrogenase (NAD+) subunit PreT: D1820_02440; dihydropyrimidine dehydrogenase (NAD+) subunit PreA: preA.
5) (R)-5,6-Dihydrothymine <=> (R)-3-Ureidoisobutyrate. (R)-5,6-Dihydrothymine + H2O <=> (R)-3-Ureidoisobutyrate (R03055, EC 3.5.2.2). Catalysed by dihydropyrimidinase: hydA.
6) (R)-3-Ureidoisobutyrate <=> (R)-3-Amino-2-methylpropanoate. (R)-3-Ureidoisobutyrate + H2O <=> (R)-3-Amino-2-methylpropanoate + CO2 + Ammonia (R04666, EC 3.5.1.6). Catalysed by beta-ureidopropionase / N-carbamoyl-L-amino-acid hydrolase: D1820_02455.

## Adenine ribonucleotide degradation, AMP => Urate (module M00958, complete in this genome)
1) AMP <=> IMP. Reaction R00181. No gene is listed for this step.
2) IMP <=> Inosine. IMP + H2O <=> Inosine + Orthophosphate (R01126, EC 3.1.3.5). Catalysed by 5'/3'-nucleotidase: surE (D1820_01140); 5'-nucleotidase / UDP-sugar diphosphatase: D1820_02115.
3) From the substrate of step 1: AMP <=> Adenosine. AMP + H2O <=> Adenosine + Orthophosphate (R00183, EC 3.1.3.5). Catalysed by 5'/3'-nucleotidase: surE; 5'-nucleotidase / UDP-sugar diphosphatase: D1820_02115.
4) Adenosine <=> Inosine. Adenosine + H2O <=> Inosine + Ammonia (R01560, EC 3.5.4.4). Catalysed by purine-nucleoside/S-methyl-5'-thioadenosine phosphorylase / adenosine deaminase: pgeF (D1820_07260).
5) Inosine <=> Hypoxanthine. Inosine + Orthophosphate <=> Hypoxanthine + alpha-D-Ribose 1-phosphate (R01863, EC 2.4.2.1). Catalysed by purine-nucleoside phosphorylase: deoD (D1820_14770); purine-nucleoside/S-methyl-5'-thioadenosine phosphorylase / adenosine deaminase: pgeF.
6) Hypoxanthine <=> Xanthine. Hypoxanthine + NAD+ + H2O <=> Xanthine + NADH + H+ (R01768, EC 1.17.1.4). Catalysed by xanthine dehydrogenase FAD-binding subunit: D1820_04075; xanthine dehydrogenase small subunit: xdhA (D1820_08760); xanthine dehydrogenase large subunit: xdhB (D1820_08765).
7) Xanthine <=> Urate. Xanthine + NAD+ + H2O <=> Urate + NADH + H+ (R02103, EC 1.17.1.4). Catalysed by xanthine dehydrogenase FAD-binding subunit: D1820_04075; xanthine dehydrogenase small subunit: xdhA; xanthine dehydrogenase large subunit: xdhB.

## Guanine ribonucleotide biosynthesis, IMP => GDP,GTP (module M00050, complete in this genome)
1) IMP <=> Xanthosine 5'-phosphate. IMP + NAD+ + H2O <=> Xanthosine 5'-phosphate + NADH + H+ (R01130, EC 1.1.1.205). Catalysed by IMP dehydrogenase: D1820_03595.
2) Xanthosine 5'-phosphate <=> GMP. ATP + Xanthosine 5'-phosphate + Ammonia <=> AMP + Diphosphate + GMP (R01230, EC 6.3.5.2). Catalysed by GMP synthase (glutamine-hydrolysing): D1820_03300. Alternatively: ATP + Xanthosine 5'-phosphate + L-Glutamine + H2O <=> AMP + Diphosphate + GMP + L-Glutamate (R01231, EC 6.3.5.2). Catalysed by GMP synthase (glutamine-hydrolysing): D1820_03300.
3) GMP <=> GDP. ATP + GMP <=> ADP + GDP (R00332, EC 2.7.4.8). Catalysed by guanylate kinase: D1820_03890.
4) GDP <=> GTP. ATP + GDP <=> ADP + GTP (R00330, EC 2.7.4.6). Catalysed by nucleoside-diphosphate kinase: D1820_05300.

## Pyrimidine ribonucleotide biosynthesis, UMP => UDP/UTP,CDP/CTP (module M00052, complete in this genome)
1) UMP <=> UDP. ATP + UMP <=> ADP + UDP (R00158, EC 2.7.4.22). Catalysed by uridylate kinase: D1820_03100.
2) UDP <=> UTP. ATP + UDP <=> ADP + UTP (R00156, EC 2.7.4.6). Catalysed by nucleoside-diphosphate kinase: D1820_05300.
3) UTP <=> CTP. ATP + UTP + Ammonia <=> ADP + Orthophosphate + CTP (R00571, EC 6.3.4.2). Catalysed by CTP synthase: D1820_06845. Alternatively: ATP + UTP + L-Glutamine + H2O <=> ADP + Orthophosphate + CTP + L-Glutamate (R00573, EC 6.3.4.2). Catalysed by CTP synthase: D1820_06845.
4) CTP <=> CDP. ATP + CDP <=> ADP + CTP (R00570, EC 2.7.4.6). Catalysed by nucleoside-diphosphate kinase: D1820_05300.

## Histidine degradation, histidine => N-formiminoglutamate => glutamate (module M00045, complete in this genome)
1) L-Histidine <=> Urocanate. L-Histidine <=> Urocanate + Ammonia (R01168, EC 4.3.1.3). Catalysed by histidine ammonia-lyase: hutH (D1820_13150).
2) Urocanate <=> 4-Imidazolone-5-propanoate. 4-Imidazolone-5-propanoate <=> Urocanate + H2O (R02914, EC 4.2.1.49). Catalysed by urocanate hydratase: D1820_13140.
3) 4-Imidazolone-5-propanoate <=> N-Formimino-L-glutamate. 4-Imidazolone-5-propanoate + H2O <=> N-Formimino-L-glutamate (R02288, EC 3.5.2.7). Catalysed by imidazolonepropionase: D1820_13155.
4) N-Formimino-L-glutamate <=> N-Formyl-L-glutamate. N-Formimino-L-glutamate + H2O <=> N-Formyl-L-glutamate + Ammonia (R02286, EC 3.5.3.13). Catalysed by formimidoylglutamate deiminase: D1820_13160.
5) N-Formyl-L-glutamate <=> L-Glutamate. N-Formyl-L-glutamate + H2O <=> Formate + L-Glutamate (R00525, EC 3.5.1.68). Catalysed by N-formylglutamate deformylase: hutG (D1820_13145).

## Pentose phosphate pathway, non-oxidative phase, fructose-6P => ribose-5P (module M00007, complete in this genome)
1) D-Fructose 6-phosphate + D-Glyceraldehyde 3-phosphate <=> D-Erythrose 4-phosphate + D-Xylulose 5-phosphate (R01067, EC 2.2.1.1). Catalysed by transketolase: tkt (D1820_04570).
2) D-Erythrose 4-phosphate + D-Fructose 6-phosphate <=> Sedoheptulose 7-phosphate + D-Glyceraldehyde 3-phosphate. Sedoheptulose 7-phosphate + D-Glyceraldehyde 3-phosphate <=> D-Erythrose 4-phosphate + D-Fructose 6-phosphate (R08575, EC 2.2.1.2). Catalysed by transaldolase: fsa (D1820_16000).
3) Sedoheptulose 7-phosphate + D-Glyceraldehyde 3-phosphate <=> D-Ribose 5-phosphate + D-Xylulose 5-phosphate (R01641, EC 2.2.1.1). Catalysed by transketolase: tkt.
4) D-Xylulose 5-phosphate <=> D-Ribulose 5-phosphate. D-Ribulose 5-phosphate <=> D-Xylulose 5-phosphate (R01529, EC 5.1.3.1). Catalysed by ribulose-phosphate 3-epimerase: D1820_14945.
5) D-Ribulose 5-phosphate <=> D-Ribose 5-phosphate. D-Ribose 5-phosphate <=> D-Ribulose 5-phosphate (R01056, EC 5.3.1.6). Catalysed by ribose 5-phosphate isomerase A: rpiA (D1820_06765); ribose 5-phosphate isomerase B: rpiB (D1820_01120).

## Coenzyme A biosynthesis, pantothenate => CoA (module M00120, complete in this genome)
1) Pantothenate <=> D-4'-Phosphopantothenate. ATP + Pantothenate <=> ADP + D-4'-Phosphopantothenate (R03018, EC 2.7.1.33). Catalysed by type III pantothenate kinase: D1820_01040.
2) D-4'-Phosphopantothenate <=> (R)-4'-Phosphopantothenoyl-L-cysteine. CTP + D-4'-Phosphopantothenate + L-Cysteine <=> CMP + Diphosphate + (R)-4'-Phosphopantothenoyl-L-cysteine (R04231, EC 6.3.2.5). Catalysed by phosphopantothenoylcysteine decarboxylase / phosphopantothenate---cysteine ligase: coaBC (D1820_08025).
3) (R)-4'-Phosphopantothenoyl-L-cysteine <=> Pantetheine 4'-phosphate. (R)-4'-Phosphopantothenoyl-L-cysteine <=> Pantetheine 4'-phosphate + CO2 (R03269, EC 4.1.1.36). Catalysed by phosphopantothenoylcysteine decarboxylase / phosphopantothenate---cysteine ligase: coaBC.
4) Pantetheine 4'-phosphate <=> Dephospho-CoA. ATP + Pantetheine 4'-phosphate <=> Diphosphate + Dephospho-CoA (R03035, EC 2.7.7.3). Catalysed by pantetheine-phosphate adenylyltransferase: D1820_04590.
5) Dephospho-CoA <=> CoA. ATP + Dephospho-CoA <=> ADP + CoA (R00130, EC 2.7.1.24). Catalysed by dephospho-CoA kinase: coaE (D1820_12550).

## Biotin biosynthesis, pimeloyl-ACP/CoA => biotin (module M00123, complete in this genome)
1) Pimeloyl-[acyl-carrier protein] <=> 8-Amino-7-oxononanoate. Pimeloyl-[acyl-carrier protein] + L-Alanine <=> 8-Amino-7-oxononanoate + Acyl-carrier protein + CO2 (R10124, EC 2.3.1.47). Catalysed by 8-amino-7-oxononanoate synthase: D1820_00335.
2) New starting compound: Pimeloyl-CoA <=> 8-Amino-7-oxononanoate. Pimeloyl-CoA + L-Alanine <=> 8-Amino-7-oxononanoate + CoA + CO2 (R03210, EC 2.3.1.47). Catalysed by 8-amino-7-oxononanoate synthase: D1820_00335.
3) 8-Amino-7-oxononanoate <=> 7,8-Diaminononanoate. S-Adenosyl-L-methionine + 8-Amino-7-oxononanoate <=> S-Adenosyl-4-methylthio-2-oxobutanoate + 7,8-Diaminononanoate (R03231, EC 2.6.1.62). Catalysed by adenosylmethionine---8-amino-7-oxononanoate aminotransferase: bioA (D1820_00345).
